Organism: Rattus norvegicus
Category: Metabolic

Summary
A triglyceride (TG, triacylglycerol, TAG, or triacylglyceride) is an ester derived from glycerol and three fatty acids. Triglycerides are the main constituents of body fat in humans and other animals, as well as vegetable fat. They are also present in the blood to enable the bidirectional transference of adipose fat and blood glucose from the liver, and are a major component of human skin oils (Wikipedia). De novo biosynthesis of triglycerides is also known as the phosphatidic acid pathway, and it is mainly associated with the liver and adipose tissue. All membrane-localized enzymes are coloured dark green in the image. First, dihydroxyacetone phosphate (or glycerone phosphate) from glycolysis is used by the cytosolic enzyme glycerol-3-phosphate dehydrogenase [NAD(+)] to synthesize sn-glycerol 3-phosphate. Second, the mitochondrial outer membrane enzyme glycerol-3-phosphate acyltransferase esterifies an acyl-group to the sn-1 position of sn-glycerol 3-phosphate to form 1-acyl-sn-glycerol 3-phosphate (lysophosphatidic acid or LPA). The next three steps are localized to the endoplasmic reticulum membrane. The enzyme 1-acyl-sn-glycerol-3-phosphate acyltransferase converts LPA into phosphatidic acid (1,2-diacyl-sn-glycerol 3-phosphate) by esterifying an acyl-group to the sn-2 position of the glycerol backbone. Next, magnesium-dependent phosphatidate phosphatase catalyzes the conversion of phosphatidic acid into diacylglycerol. Last, the enzyme diacylglycerol O-acyltransferase synthesizes triacylglycerol from diacylglycerol and a fatty acyl-CoA.

Proteins
Glycerol-3-phosphate dehydrogenase [NAD(+)] (Gpd1l, D3ZAP9); Glycerol-3-phosphate acyltransferase 2, mitochondrial (Gpat2, D3ZI76); 1-acylglycerol-3-phosphate O-acyltransferase 1; Lipin 2; Diacylglycerol O-acyltransferase 1 (Dgat1, Q9ERM3)

Metabolites
Coenzyme A; DG(20:2(11Z,14Z)/22:2(13Z,16Z)/0:0); Dihydroxyacetone phosphate; Docosadienoyl-CoA; Eicosadienoyl-CoA; Glycerol 3-phosphate; Hydrogen Ion; LPA(20:2(11Z,14Z)/0:0); NAD; NADH; PA(20:2(11Z,14Z)/22:2(13Z,16Z)); Phosphate; TG(20:2(11Z,14Z)/22:2(13Z,16Z)/24:0); Tetracosanoyl-CoA; Water

Steps
1. NADH + Dihydroxyacetone phosphate + Hydrogen Ion => NAD + Glycerol 3-phosphate; enzyme: Glycerol-3-phosphate dehydrogenase [NAD(+)], cytoplasmic (Gpd1l)
2. Eicosadienoyl-CoA + Glycerol 3-phosphate => Coenzyme A + LPA(20:2(11Z,14Z)/0:0); enzyme: Glycerol-3-phosphate acyltransferase 2, mitochondrial (Gpat2)
3. Transport: LPA(20:2(11Z,14Z)/0:0) [Mitochondrial Outer Membrane] => LPA(20:2(11Z,14Z)/0:0) [Endoplasmic Reticulum Membrane]
4. Docosadienoyl-CoA + LPA(20:2(11Z,14Z)/0:0) => Coenzyme A + PA(20:2(11Z,14Z)/22:2(13Z,16Z)); enzyme: 1-acylglycerol-3-phosphate O-acyltransferase 1
5. Water + PA(20:2(11Z,14Z)/22:2(13Z,16Z)) => DG(20:2(11Z,14Z)/22:2(13Z,16Z)/0:0) + Phosphate; enzyme: Lipin 2
6. DG(20:2(11Z,14Z)/22:2(13Z,16Z)/0:0) + Tetracosanoyl-CoA => Coenzyme A + TG(20:2(11Z,14Z)/22:2(13Z,16Z)/24:0); enzyme: Diacylglycerol O-acyltransferase (Dgat1)

Linked pathways
Glycolysis via Dihydroxyacetone phosphate

Pathway: De Novo Triacylglycerol Biosynthesis TG(20:2(11Z,14Z)/22:2(13Z,16Z)/24:0) (SMP0091842, PW092863)